One subsystem of Path2Models BMID000000141091, a genome-scale metabolic model of halophilic archaeon DL31: 62 reactions and 107 genes.
The model assigns no subsystems; reactions are grouped by the KEGG pathway of their KEGG reaction, so a group may be only a fragment of its pathway. Arrows are two-way because the pipeline did not curate directions.

1. ATP:pyruvate 2-O-phosphotransferase, EC 2.7.1.40
   pyruvate + ATP ⇌ H(+) + ADP + phosphoenolpyruvate  (intracellular)
   Genes: Halar_3112 or Halar_2170 or Halar_0953 or MetaCyc_GJDQ_2436_MONOMER

2. GTP:pyruvate 2-O-phosphotransferase, EC 2.7.1.40
   H(+) + pyruvate + GTP ⇌ H(+) + GDP(2-) + phosphoenolpyruvate  (intracellular)
   Genes: Halar_3112 or Halar_2170

3. 2'-Deoxyguanosine 5'-diphosphate:oxidized-thioredoxin 2'-oxidoreductase, EC 1.17.4.1
   thioredoxin + GDP(2-) ⇌ thioredoxin disulfide + H2O + dGDP  (intracellular)
   Genes: Halar_2124 or Halar_3289 or Halar_3290 or MetaCyc_GJDQ_2615_MONOMER or MetaCyc_GJDQ_2616_MONOMER

4. ATP:dGDP phosphotransferase, EC 2.7.4.6
   H(+) + ATP + dGDP ⇌ dGTP(3-) + ADP  (intracellular)
   Genes: Halar_2170 or Halar_3112 or MetaCyc_GJDQ_1477_MONOMER

5. Deoxyguanosine 5'-triphosphate:DNA deoxynucleotidyltransferase (DNA-directed), EC 2.7.7.7
   diphosphate(3-) + DNA ⇌ dGTP(3-) + DNA  (intracellular)
   Genes: Halar_0406 or Halar_1310 or Halar_1889 or Halar_2954 or Halar_2986 or Halar_2999

6. 2'-Deoxyguanosine 5'-triphosphate diphosphohydrolase, EC 3.5.4.25, 3.6.1.-, 3.6.1.19, 3.6.1.23, 3.6.1.55, 3.6.1.56
   H2O + dGTP(3-) ⇌ H(+) + diphosphate(3-) + dGMP(2-)  (intracellular)
   Genes: Halar_2720

7. 2'-Deoxyguanosine 5'-monophosphate phosphohydrolase, EC 3.1.3.2, 3.1.3.31, 3.1.3.5, 3.1.3.6, 3.6.1.11
   H2O + dGMP(2-) ⇌ 2'-deoxyguanosine + phosphate  (intracellular)
   Genes: Halar_1494

8. ATP:deoxyguanosine 5'-phosphotransferase, EC 2.7.1.113, 2.7.1.74
   H(+) + dGMP(2-) + ADP ⇌ ATP + 2'-deoxyguanosine  (intracellular)
   Genes: Halar_1494

9. 5-phosphoribosylamine:diphosphate phospho-alpha-D-ribosyltransferase (glutamate-amidating), EC 2.4.2.14
   H2O + L-glutamine zwitterion + 5-phosphoribosyl diphosphate ⇌ diphosphate(3-) + 5-phosphonato-D-ribosylaminium(1-) + L-glutamate  (intracellular)
   Genes: Halar_1842 or MetaCyc_GJDQ_1143_MONOMER

10. Xanthosine-5'-phosphate:L-glutamine amido-ligase (AMP-forming), EC 6.3.4.1, 6.3.5.2
   H2O + 5'-xanthylate(2-) + ATP + L-glutamine zwitterion ⇌ 2 H(+) + diphosphate(3-) + GMP(3-) + AMP + L-glutamate  (intracellular)
   Genes: Halar_2248 or Halar_2455 or Halar_3079 or Halar_3255 or MetaCyc_GJDQ_2634_MONOMER or MetaCyc_GJDQ_1555_MONOMER or MetaCyc_GJDQ_2402_MONOMER

11. 5'-Phosphoribosylformylglycinamide:L-glutamine amido-ligase (ADP-forming), EC 6.3.5.3
   H2O + ATP + L-glutamine zwitterion + N(2)-formyl-N(1)-(5-phospho-D-ribosyl)glycinamide(2-) ⇌ H(+) + 2-(Formamido)-N1-(5-prime-phosphoribosyl)acetamidine + ADP + L-glutamate + phosphate  (intracellular)
   Genes: Halar_2234 or Halar_2235 or Halar_3514 or MetaCyc_GJDQ_1541_MONOMER or MetaCyc_GJDQ_1542_MONOMER or MetaCyc_GJDQ_2847_MONOMER

12. 2-(Formamido)-N1-(5-phosphoribosyl)acetamidine cyclo-ligase (ADP-forming), EC 6.3.3.1
   H(+) + ATP + 2-(Formamido)-N1-(5-prime-phosphoribosyl)acetamidine ⇌ H(+) + 5-amino-1-(5-phosphonato-D-ribosyl)imidazol-3-ium + ADP + phosphate  (intracellular)
   Genes: Halar_1486 or MetaCyc_GJDQ_775_MONOMER

13. 5-amino-1-(5-phospho-D-ribosyl)imidazole:carbon-dioxide ligase (ADP-forming), EC 6.3.4.18
   2 H(+) + 5-carboxylatoamino-1-(5-O-phosphonato-D-ribosyl)imidazole(3-) + ADP + phosphate ⇌ ATP + 5-amino-1-(5-phosphonato-D-ribosyl)imidazol-3-ium + bicarbonate  (intracellular)
   Genes: Halar_1354

14. 1-(5-phospho-D-ribosyl)-5-amino-4-imidazolecarboxylate carboxy-lyase, EC 4.1.1.21
   2 H(+) + 5-amino-1-(5-phosphonato-D-ribosyl)imidazole-4-carboxylate ⇌ CO(2) + 5-amino-1-(5-phosphonato-D-ribosyl)imidazol-3-ium  (intracellular)
   Genes: MetaCyc_GJDQ_642_MONOMER or MetaCyc_GJDQ_643_MONOMER

15. ATP:carbamate phosphotransferase, EC 2.7.2.2
   2 H(+) + carbamoyl phosphate(2-) + ADP ⇌ CO(2) + NH4(+) + ATP  (intracellular)

16. Xanthosine-5'-phosphate:ammonia ligase (AMP-forming), EC 6.3.4.1, 6.3.5.2
   2 H(+) + diphosphate(3-) + GMP(3-) + AMP ⇌ NH4(+) + 5'-xanthylate(2-) + ATP  (intracellular)
   Genes: Halar_2248 or Halar_2455 or Halar_3079 or Halar_3255

17. IMP:NAD+ oxidoreductase, EC 1.1.1.205
   H(+) + NADH(2-) + 5'-xanthylate(2-) ⇌ IMP(2-) + H2O + NAD(+)  (intracellular)
   Genes: Halar_1329 or Halar_1480 or MetaCyc_GJDQ_769_MONOMER

18. IMP 1,2-hydrolase (decyclizing), EC 2.1.2.3, 3.5.4.10
   IMP(2-) + H2O ⇌ 5-formamido-1-(5-phospho-D-ribosyl)imidazole-4-carboxamide(2-)  (intracellular)
   Genes: Halar_3287 or Halar_0806 or MetaCyc_GJDQ_2613_MONOMER

19. 10-Formyltetrahydrofolate:5'-phosphoribosyl-5-amino-4-imidazolecarboxamide formyltransferase, EC 2.1.2.3
   10-formyltetrahydrofolate(2-) + 5-amino-1-(5-phospho-D-ribosyl)imidazole-4-carboxamide(2-) ⇌ 5-formamido-1-(5-phospho-D-ribosyl)imidazole-4-carboxamide(2-) + (6S)-5,6,7,8-tetrahydrofolate  (intracellular)
   Genes: Halar_0806 or MetaCyc_GJDQ_90_MONOMER

20. 5-formaminoimidazole-4-carboxamide-1-beta-D-ribofuranosyl 5'-monophosphate synthetase, EC 6.3.4.-
   ATP + 5-amino-1-(5-phospho-D-ribosyl)imidazole-4-carboxamide(2-) + formate ⇌ 5-formamido-1-(5-phospho-D-ribosyl)imidazole-4-carboxamide(2-) + ADP + phosphate  (intracellular)
   Genes: Halar_0806

21. 10-Formyltetrahydrofolate:5'-phosphoribosylglycinamide formyltransferase, EC 2.1.2.2
   H(+) + N(2)-formyl-N(1)-(5-phospho-D-ribosyl)glycinamide(2-) + (6S)-5,6,7,8-tetrahydrofolate ⇌ 10-formyltetrahydrofolate(2-) + N(1)-(5-phospho-D-ribosyl)glycinamide(1-)  (intracellular)
   Genes: Halar_0806

22. 5-Phospho-D-ribosylamine:glycine ligase (ADP-forming), EC 6.3.4.13
   H(+) + N(1)-(5-phospho-D-ribosyl)glycinamide(1-) + ADP + phosphate ⇌ glycine + ATP + 5-phosphonato-D-ribosylaminium(1-)  (intracellular)
   Genes: Halar_1294 or Halar_3550 or MetaCyc_GJDQ_2883_MONOMER

23. IMP:L-aspartate ligase (GDP-forming), EC 6.3.4.4
   H(+) + IMP(2-) + L-aspartate(1-) + GTP ⇌ 2 H(+) + GDP(2-) + N(6)-(1,2-dicarboxylatoethyl)-AMP(4-) + phosphate  (intracellular)
   Genes: Halar_2515 or MetaCyc_GJDQ_1826_MONOMER

24. N6-(1,2-dicarboxyethyl)AMP AMP-lyase (fumarate-forming), EC 4.3.2.2
   AMP + fumarate(2-) ⇌ N(6)-(1,2-dicarboxylatoethyl)-AMP(4-)  (intracellular)
   Genes: Halar_0807 or MetaCyc_GJDQ_91_MONOMER

25. ATP:GDP phosphotransferase, EC 2.7.4.6, 2.7.4.8
   H(+) + GTP + ADP ⇌ ATP + GDP(2-)  (intracellular)
   Genes: Halar_2170 or Halar_3112 or MetaCyc_GJDQ_1477_MONOMER

26. GTP phosphohydrolase, EC 3.6.1.15, 3.6.1.3, 3.6.1.5, 3.6.5.-, 3.6.5.1, 3.6.5.2, 3.6.5.3, 3.6.5.4, 3.6.5.5, 3.6.5.6, 3.6.5.n1
   H(+) + H2O + GTP ⇌ H(+) + GDP(2-) + phosphate  (intracellular)
   Genes: MetaCyc_GJDQ_68_MONOMER or MetaCyc_GJDQ_512_MONOMER or MetaCyc_GJDQ_1531_MONOMER

27. Inosine 5'-monophosphate phosphohydrolase, EC 3.1.3.1, 3.1.3.31, 3.1.3.5
   inosine + phosphate ⇌ IMP(2-) + H2O  (intracellular)
   Genes: Halar_1494

28. Inosine 5'-triphosphate pyrophosphohydrolase, EC 3.6.1.-, 3.6.1.19, 3.6.1.8
   H2O + ITP(3-) ⇌ H(+) + diphosphate(3-) + IMP(2-)  (intracellular)
   Genes: Halar_2720

29. ATP:polynucleotide adenylyltransferase, EC 2.7.7.19, 2.7.7.48, 2.7.7.6
   ATP + A 3'-phosphopolynucleotide ⇌ diphosphate(3-) + A 3'-phosphopolynucleotide  (intracellular)
   Genes: Halar_0938 or Halar_0939 or Halar_0940 or Halar_0941 or Halar_0942 or Halar_0996 or Halar_1550 or Halar_1551 or Halar_1555 or Halar_1831 or Halar_2527 or Halar_2726 or Halar_2727 or Halar_1381 or Halar_1985

30. GTP:RNA guanylyltransferase (DNA-directed), EC 2.7.7.48, 2.7.7.6
   A 3'-phosphopolynucleotide + GTP ⇌ diphosphate(3-) + A 3'-phosphopolynucleotide  (intracellular)
   Genes: Halar_0938 or Halar_0939 or Halar_0940 or Halar_0941 or Halar_0942 or Halar_0996 or Halar_1550 or Halar_1551 or Halar_1555 or Halar_1831 or Halar_2527 or Halar_2726 or Halar_2727 or Halar_1381 or Halar_1985

31. Deoxyadenosine 5'-triphosphate:DNA deoxynucleotidyltransferase (DNA-directed), EC 2.7.7.7
   diphosphate(3-) + DNA ⇌ dATP + DNA  (intracellular)
   Genes: Halar_0406 or Halar_1310 or Halar_1889 or Halar_2954 or Halar_2986 or Halar_2999

32. ATP:dADP phosphotransferase, EC 2.7.4.6
   ATP + dADP ⇌ dATP + ADP  (intracellular)
   Genes: Halar_2170 or Halar_3112 or MetaCyc_GJDQ_1477_MONOMER

33. dATP:pyruvate 2-O-phosphotransferase, EC 2.7.1.40
   pyruvate + dATP ⇌ H(+) + dADP + phosphoenolpyruvate  (intracellular)
   Genes: Halar_3112 or Halar_2170

34. 2'-Deoxyadenosine 5'-diphosphate:oxidized-thioredoxin 2'-oxidoreductase, EC 1.17.4.1
   thioredoxin + ADP ⇌ thioredoxin disulfide + H2O + dADP  (intracellular)
   Genes: Halar_2124 or Halar_3289 or Halar_3290 or MetaCyc_GJDQ_2616_MONOMER

35. ATP:dAMP phosphotransferase, EC 2.7.4.11, 2.7.4.3
   dADP + ADP ⇌ ATP + dAMP  (intracellular)
   Genes: Halar_3659

36. 2'-Deoxyadenosine 5'-monophosphate phosphohydrolase, EC 3.1.3.5
   H2O + dAMP ⇌ 2'-deoxyadenosine + phosphate  (intracellular)
   Genes: Halar_1494

37. ATP:deoxyadenosine 5'-phosphotransferase, EC 2.7.1.74, 2.7.1.76
   H(+) + dAMP + ADP ⇌ ATP + 2'-deoxyadenosine  (intracellular)
   Genes: Halar_1494

38. dGTP:pyruvate 2-O-phosphotransferase, EC 2.7.1.40
   pyruvate + dGTP(3-) ⇌ H(+) + dGDP + phosphoenolpyruvate  (intracellular)
   Genes: Halar_3112 or Halar_2170

39. AMP:diphosphate phospho-D-ribosyltransferase, EC 2.4.2.7, 2.4.2.8
   adenine + 5-phosphoribosyl diphosphate ⇌ diphosphate(3-) + AMP  (intracellular)
   Genes: Halar_2401 or Halar_3073

40. GTP diphosphohydrolase (diphosphate-forming), EC 3.5.4.25, 3.6.1.19, 3.6.1.55, 3.6.1.8, 3.6.1.9
   H2O + GTP ⇌ H(+) + diphosphate(3-) + GMP(3-)  (intracellular)
   Genes: Halar_2720

41. Guanosine 5'-monophosphate phosphohydrolase, EC 3.1.3.1, 3.1.3.2, 3.1.3.25, 3.1.3.31, 3.1.3.5, 3.1.3.6, 3.6.1.11
   guanosine + phosphate ⇌ GMP(3-) + H2O  (intracellular)
   Genes: Halar_1494

42. GMP:diphosphate 5-phospho-alpha-D-ribosyltransferase, EC 2.4.2.22, 2.4.2.7, 2.4.2.8
   guanine + 5-phosphoribosyl diphosphate ⇌ diphosphate(3-) + GMP(3-)  (intracellular)
   Genes: Halar_2401 or Halar_3073

43. XTP pyrophosphohydrolase, EC 3.6.1.-, 3.6.1.19
   H(+) + diphosphate(3-) + 5'-xanthylate(2-) ⇌ XTP(3-) + H2O  (intracellular)
   Genes: Halar_2720

44. 2'-Deoxyinosine-5'-triphosphate pyrophosphohydrolase, EC 3.6.1.-, 3.6.1.19
   dITP + H2O ⇌ H(+) + diphosphate(3-) + dIMP  (intracellular)
   Genes: Halar_2720

45. 1-(5'-Phosphoribosyl)-5-amino-4-imidazolecarboxamide:pyrophosphate phosphoribosyltransferase, EC 2.4.2.7
   5-phosphoribosyl diphosphate + 5-amino-4-imidazolecarboxyamide ⇌ diphosphate(3-) + 5-amino-1-(5-phospho-D-ribosyl)imidazole-4-carboxamide(2-)  (intracellular)
   Genes: Halar_2401 or Halar_3073

46. 1-(5'-Phosphoribosyl)-5-amino-4-(N-succinocarboxamide)-imidazole AMP-lyase, EC 4.3.2.2
   (2S)-2-[5-amino-1-(5-O-phosphonato-beta-D-ribosyl)imidazole-4-carboxamido]succinate ⇌ 5-amino-1-(5-phospho-D-ribosyl)imidazole-4-carboxamide(2-) + fumarate(2-)  (intracellular)
   Genes: Halar_0807 or MetaCyc_GJDQ_91_MONOMER

47. ATP:sulfate adenylyltransferase, EC 2.7.7.4
   H(+) + ATP + sulfate ⇌ diphosphate(3-) + adenosine 5'-phosphosulfate  (intracellular)
   Genes: MetaCyc_GJDQ_211_MONOMER

48. Xanthosine 5'-phosphate phosphohydrolase, EC 3.1.3.5
   H2O + 5'-xanthylate(2-) ⇌ xanthosine + phosphate  (intracellular)
   Genes: Halar_1494

49. ATP:D-ribose-5-phosphate diphosphotransferase, EC 2.7.6.1
   H(+) + AMP + 5-phosphoribosyl diphosphate ⇌ ATP + D-ribose 5-phosphate  (intracellular)
   Genes: Halar_3405 or MetaCyc_GJDQ_2734_MONOMER

50. D-Ribose 1,5-phosphomutase, EC 5.4.2.2, 5.4.2.7
   alpha-D-ribose 1-phosphate(2-) ⇌ D-ribose 5-phosphate  (intracellular)
   Genes: Halar_2854

51. ADP-ribose ribophosphohydrolase, EC 3.6.1.-, 3.6.1.13, 3.6.1.21, 3.6.1.53
   H2O + ADP-D-ribose ⇌ 2 H(+) + AMP + D-ribose 5-phosphate  (intracellular)
   Genes: Halar_1904 or Halar_1995

52. 1-(5-Phosphoribosyl)-5-amino-4-carboxyimidazole:L-aspartate ligase (ADP-forming), EC 6.3.2.6
   H(+) + (2S)-2-[5-amino-1-(5-O-phosphonato-beta-D-ribosyl)imidazole-4-carboxamido]succinate + ADP + phosphate ⇌ ATP + L-aspartate(1-) + 5-amino-1-(5-phosphonato-D-ribosyl)imidazole-4-carboxylate  (intracellular)
   Genes: Halar_2233 or MetaCyc_GJDQ_1540_MONOMER

53. 5-carboxyamino-1-(5-phospho-D-ribosyl)imidazole carboxymutase, EC 5.4.99.18
   5-amino-1-(5-phosphonato-D-ribosyl)imidazole-4-carboxylate ⇌ 5-carboxylatoamino-1-(5-O-phosphonato-D-ribosyl)imidazole(3-)  (intracellular)
   Genes: Halar_1353

54. ATP:ADP phosphatransferase, EC 2.4.2.12, 2.7.4.6, 3.6.4.10
   ATP + ADP ⇌ ATP + ADP  (intracellular)
   Genes: Halar_2170 or Halar_3112

55. ATP:AMP phosphotransferase, EC 2.7.4.3
   AMP + ATP ⇌ 2 ADP  (intracellular)
   Genes: Halar_3659 or MetaCyc_GJDQ_2994_MONOMER or MetaCyc_GJDQ_2869_MONOMER

56. ATP:IDP phosphotransferase, EC 2.7.4.6
   H(+) + ATP + IDP ⇌ ITP(3-) + ADP  (intracellular)
   Genes: Halar_2170

57. ATP:dIDP phosphotransferase, EC 2.7.4.6
   dIDP + ATP ⇌ dITP + ADP  (intracellular)
   Genes: Halar_2170

58. ATP phosphohydrolase, EC 3.6.3.6
   H2O + ATP ⇌ H(+) + ADP + phosphate  (intracellular)
   Genes: Halar_2883 or Halar_3025 or Halar_3026 or Halar_3027 or Halar_3028 or Halar_3029 or Halar_3030 or Halar_3031 or Halar_3032 or MetaCyc_GJDQ_1404_MONOMER or MetaCyc_GJDQ_591_MONOMER or MetaCyc_GJDQ_3182_MONOMER or MetaCyc_GJDQ_3265_MONOMER or MetaCyc_GJDQ_515_MONOMER or MetaCyc_GJDQ_1200_MONOMER or MetaCyc_GJDQ_3571_MONOMER or MetaCyc_GJDQ_1167_MONOMER or MetaCyc_GJDQ_1995_MONOMER or MetaCyc_GJDQ_2034_MONOMER or MetaCyc_GJDQ_2849_MONOMER

59. ATP:adenosine 5'-phosphotransferase, EC 2.7.1.20, 2.7.1.74
   H(+) + AMP + ADP ⇌ adenosine + ATP  (intracellular)
   Genes: Halar_1494

60. Adenosine 5'-monophosphate phosphohydrolase, EC 3.1.3.1, 3.1.3.2, 3.1.3.31, 3.1.3.5, 3.1.3.6, 3.6.1.11, 3.6.1.5, 3.6.1.9
   adenosine + phosphate ⇌ AMP + H2O  (intracellular)
   Genes: Halar_1494

61. (S)(+)-Allantoin racemase, EC 5.1.99.3
   Allantoin ⇌ Allantoin  (intracellular)
   Genes: Halar_1126

62. Allantoin amidohydrolase, EC 3.5.2.5
   H2O + Allantoin ⇌ H(+) + allantoate  (intracellular)
   Genes: MetaCyc_GJDQ_402_MONOMER or MetaCyc_GJDQ_1233_MONOMER

Subsystem: Purine metabolism